A KEGG organism pathway
Organism: Flavobacterium psychrophilum V3-5 (Prokaryotes > Bacteria > Bacteroidota > Flavobacterium)
Genes are placed on KEGG's reference pathway by orthology. The organism may not use every step.

## Reactions
- N-Acetyl-L-glutamate 5-semialdehyde => N-Acetylornithine. N-Acetylornithine + 2-Oxoglutarate <=> N-Acetyl-L-glutamate 5-semialdehyde + L-Glutamate (R02283, EC 2.6.1.11). Catalysed by acetylornithine/N-succinyldiaminopimelate aminotransferase: IA03_08595.
- Ammonia => L-Glutamine. ATP + L-Glutamate + Ammonia <=> ADP + Orthophosphate + L-Glutamine (R00253, EC 6.3.1.2). Catalysed by glutamine synthetase: IA03_02730.
- L-Glutamine => Carbamoyl phosphate. 2 ATP + L-Glutamine + HCO3- + H2O <=> 2 ADP + Orthophosphate + L-Glutamate + Carbamoyl phosphate (R00575, EC 6.3.5.5). Catalysed by carbamoyl-phosphate synthase large subunit: IA03_09765; carbamoyl-phosphate synthase small subunit: IA03_06295.
- L-Glutamate <=> Ammonia. L-Glutamate + NADP+ + H2O <=> 2-Oxoglutarate + Ammonia + NADPH + H+ (R00248, EC 1.4.1.4). Catalysed by glutamate dehydrogenase (NADP+): IA03_01270.
- L-Glutamine => Ammonia. L-Glutamine + H2O <=> L-Glutamate + Ammonia (R00256, EC 6.3.5.5). Catalysed by carbamoyl-phosphate synthase large subunit: IA03_09765; carbamoyl-phosphate synthase small subunit: IA03_06295.
- 2-Oxoglutarate => L-Glutamate. L-Aspartate + 2-Oxoglutarate <=> Oxaloacetate + L-Glutamate (R00355, EC 2.6.1.1). Catalysed by aspartate aminotransferase: IA03_02020, IA03_08210.

This pathway is Arginine biosynthesis - Flavobacterium psychrophilum V3-5.
KEGG pathway fpv00220
Class: Metabolism > Amino acid metabolism
